indolmycin biosynthesis in Streptomyces coelicolor A3(2)
Subsystem of scoGEM, a genome-scale metabolic model of Streptomyces coelicolor A3(2). It holds 1 reaction and 2 genes.
The model file names no subsystems; reactions are grouped by the subsystem or pathway that their identifiers have in BiGG, VMH, KEGG or MetaCyc, so a group may be only a fragment of its pathway.

1. L-tryptophan:pyruvate aminotransferase;tryptophanmdashpyruvate aminotransferase (TRYPYRAT), EC 2.6.1.99
   Pyruvate + L-Tryptophan ⇌ L-Alanine + (indol-3-yl)pyruvate  (cytoplasm)
   Genes: SCO3944 or SCO2053

Genes: SCO3944, SCO2053